all_models_refined (auz107/DS_Lab): Purine and Pyrimidine Biosynthesis
Organism: Escherichia coli W
24 reactions and 22 genes.

1. phosphoribosylaminoimidazole carboxylase mutase rxn, EC 5.4.99.18
   5 amino 1 5 phospho D ribosyl imidazole 4 carboxylate <-> 5 phosphoribosyl 5 carboxyaminoimidazole  (cytosol)
   Genes: ECW_m0594

2. aspartate carbamoyltransferase, EC 2.1.3.2
   Carbamoyl phosphate + L Aspartate -> Phosphate + H+ + N Carbamoyl L aspartate  (cytosol)
   Genes: ECW_m4606 and ECW_m4607

3. dihydroorotase, EC 3.5.2.3
   S Dihydroorotate + H2O <-> H+ + N Carbamoyl L aspartate  (cytosol)
   Genes: ECW_m1169

4. CTP synthase glutamine, EC 6.3.4.2
   H2O + L Glutamine + UTP + ATP -> ADP + CTP + Phosphate + 2 H+ + L Glutamate  (cytosol)
   Genes: ECW_m2989

5. dihydoorotic acid dehydrogenase quinone8
   S Dihydroorotate + Ubiquinone 8 -> Ubiquinol 8 + Orotate  (cytosol)
   Genes: ECW_m1055

6. orotate phosphoribosyltransferase, EC 2.4.2.10
   Orotidine 5' phosphate + Diphosphate <-> Orotate + 5 Phospho alpha D ribose 1 diphosphate  (cytosol)
   Genes: ECW_m3918

7. glutamine phosphoribosyldiphosphate amidotransferase, EC 2.4.2.14
   H2O + L Glutamine + 5 Phospho alpha D ribose 1 diphosphate -> L Glutamate + 5 Phospho beta D ribosylamine + Diphosphate  (cytosol)
   Genes: ECW_m2501

8. phosphoribosylglycinamide synthase, EC 6.3.4.13
   Glycine + 5 Phospho beta D ribosylamine + ATP <-> ADP + Phosphate + H+ + N1 5 Phospho D ribosyl glycinamide  (cytosol)
   Genes: ECW_m4365

9. phosphoribosylglycinamide formyltransferase, EC 2.1.2.2
   N1 5 Phospho D ribosyl glycinamide + 10 Formyltetrahydrofolate <-> H+ + 5 6 7 8 Tetrahydrofolate + N2 Formyl N1 5 phospho D ribosyl glycinamide  (cytosol)
   Genes: ECW_m2723

10. phosphoribosylformylglycinamidine synthase, EC 6.3.5.3
   H2O + N2 Formyl N1 5 phospho D ribosyl glycinamide + L Glutamine + ATP -> ADP + Phosphate + H+ + L Glutamate + 2 Formamido N1 5 phospho D ribosyl acetamidine  (cytosol)
   Genes: ECW_m2785

11. phosphoribosylaminoimidazole synthase, EC 6.3.3.1
   2 Formamido N1 5 phospho D ribosyl acetamidine + ATP -> ADP + Phosphate + 2 H+ + 5 amino 1 5 phospho D ribosyl imidazole  (cytosol)
   Genes: ECW_m2722

12. phosphoribosylaminoimidazole carboxylase, EC 6.3.4.18
   5 amino 1 5 phospho D ribosyl imidazole + Bicarbonate + ATP -> ADP + Phosphate + H+ + 5 phosphoribosyl 5 carboxyaminoimidazole  (cytosol)
   Genes: ECW_m0593

13. phosphoribosylaminoimidazolecarboxamide formyltransferase, EC 2.1.2.3
   10 Formyltetrahydrofolate + 5 Amino 1 5 Phospho D ribosyl imidazole 4 carboxamide <-> 5 6 7 8 Tetrahydrofolate + 5 Formamido 1 5 phospho D ribosyl imidazole 4 carboxamide  (cytosol)
   Genes: ECW_m4366

14. IMP cyclohydrolase, EC 2.1.2.3, 3.5.4.10
   H2O + IMP <-> 5 Formamido 1 5 phospho D ribosyl imidazole 4 carboxamide  (cytosol)
   Genes: ECW_m4366

15. GAR transformylase T, EC 2.1.2, 2.1.2.-
   N1 5 Phospho D ribosyl glycinamide + Formate + ATP -> ADP + Phosphate + H+ + N2 Formyl N1 5 phospho D ribosyl glycinamide  (cytosol)
   Genes: ECW_m2023

16. dihydroorotic acid menaquinone 8
   S Dihydroorotate + Menaquinone 8 -> Orotate + Menaquinol 8  (cytosol)
   Genes: ECW_m1055

17. orotidine 5 phosphate decarboxylase, EC 4.1.1.23
   H+ + Orotidine 5' phosphate -> UMP + CO2  (cytosol)
   Genes: ECW_m1375

18. phosphoribosylaminoimidazolesuccinocarboxamide synthase, EC 6.3.2.6
   5 amino 1 5 phospho D ribosyl imidazole 4 carboxylate + ATP + L Aspartate -> ADP + Phosphate + H+ + S 2 [5 Amino 1 5 phospho D ribosyl imidazole 4 carboxamido]succinate  (cytosol)
   Genes: ECW_m2698

19. adenylosuccinate lyase, EC 4.3.2.2
   S 2 [5 Amino 1 5 phospho D ribosyl imidazole 4 carboxamido]succinate <-> Fumarate + 5 Amino 1 5 Phospho D ribosyl imidazole 4 carboxamide  (cytosol)
   Genes: ECW_m1239

20. adenylsuccinate lyase, EC 4.3.2.2
   N6 1 2 Dicarboxyethyl AMP <-> Fumarate + AMP  (cytosol)
   Genes: ECW_m1239

21. adenylosuccinate synthase, EC 6.3.4.4
   GTP + IMP + L Aspartate -> Phosphate + 2 H+ + GDP + N6 1 2 Dicarboxyethyl AMP  (cytosol)
   Genes: ECW_m4539

22. GMP reductase, EC 1.7.1.7
   2 H+ + GMP + Nicotinamide adenine dinucleotide phosphate reduced -> Ammonium + IMP + NADP+  (cytosol)
   Genes: ECW_m0102

23. IMP dehydrogenase, EC 1.1.1.205
   H2O + IMP + NAD+ -> H+ + Xanthosine 5' phosphate + Nicotinamide adenine dinucleotide reduced  (cytosol)
   Genes: ECW_m2732

24. GMP synthase, EC 6.3.5.2
   H2O + L Glutamine + Xanthosine 5' phosphate + ATP -> 2 H+ + L Glutamate + GMP + AMP + Diphosphate  (cytosol)
   Genes: ECW_m2731